One subsystem of GCA_025147325.1 (dienerlab/2026_strain_course), a genome-scale metabolic model of an organism or community that the file does not name: 81 reactions and 8 genes.

- H+ + NADH + (2E)-Dodecenoyl-[acp] => NAD + Dodecanoyl-ACP in the cytosol. Dodecanoyl-[acyl-carrier protein]:malonyl-CoA C-acyltransferase(decarboxylating, oxoacyl- and enoyl-reducing) (EC 2.3.1.85, 2.3.1.86), encoded by CP102262_1_558 or CP102262_1_865.
- H+ + Dodecanoyl-ACP + Malonyl-acyl-carrierprotein- => CO2 + 3-oxotetradecanoyl-acp + ACP in the cytosol. dodecanoyl-[acyl-carrier-protein]:malonyl-[acyl-carrier-protein] C-acyltransferase (decarboxylating) (EC 2.3.1.85, 2.3.1.86), encoded by CP102262_1_1100 or CP102262_1_558 or CP102262_1_775 or CP102262_1_865.
- NADP + HMA <=> H+ + NADPH + 3-oxotetradecanoyl-acp in the cytosol. (3R)-3-Hydroxytetradecanoyl-[acyl-carrier-protein]:NADP+ oxidoreductase (EC 2.3.1.85, 2.3.1.86), encoded by CP102262_1_289 or CP102262_1_558 or CP102262_1_865.
- H2O + Dodecanoyl-ACP => H+ + ACP + ddca in the cytosol. Dodecanoyl-[acyl-carrier-protein] hydrolase (EC 3.1.2.21), encoded by CP102262_1_164 or CP102262_1_3021.
- (R)-3-Hydroxybutanoyl-[acyl-carrier protein] => H2O + But-2-enoyl-[acyl-carrier protein] in the cytosol. (3R)-3-Hydroxybutanoyl-[acyl-carrier-protein] hydro-lyase (EC 4.2.1.59), encoded by CP102262_1_1305.
- H+ + NADH + But-2-enoyl-[acyl-carrier protein] => NAD + Butyryl-ACP in the cytosol. Butyryl-[acyl-carrier protein]:malonyl-CoA C-acyltransferase(decarboxylating, oxoacyl- and enoyl-reducing) (EC 2.3.1.85, 2.3.1.86), encoded by CP102262_1_558 or CP102262_1_865.
- H+ + Butyryl-ACP + Malonyl-acyl-carrierprotein- => CO2 + 3-Oxohexanoyl-[acp] + ACP in the cytosol. butyryl-[acyl-carrier protein]:malonyl-[acyl-carrier-protein] C-acyltransferase (decarboxylating) (EC 2.3.1.85, 2.3.1.86), encoded by CP102262_1_1100 or CP102262_1_558 or CP102262_1_775 or CP102262_1_865.
- NADP + D-3-Hydroxyhexanoyl-[acp] <=> H+ + NADPH + 3-Oxohexanoyl-[acp] in the cytosol. (3R)-3-Hydroxyhexanoyl-[acyl-carrier-protein]:NADP+ oxidoreductase (EC 2.3.1.85, 2.3.1.86), encoded by CP102262_1_289 or CP102262_1_558 or CP102262_1_865.
- (R)-3-Hydroxyacyl-[acyl-carrier protein] <=> H2O + But-2-enoyl-[acyl-carrier protein] in the cytosol. 3-hydroxyacyl-[acyl-carrier-protein] dehydratase (n-C4:0) (EC 4.2.1.59), encoded by CP102262_1_1305.
- D-3-Hydroxyhexanoyl-[acp] <=> H2O + (2E)-Hexenoyl-[acp] in the cytosol. (3R)-3-Hydroxybutanoyl-[acyl-carrier-protein] hydro-lyase (EC 2.3.1.85, 2.3.1.86), encoded by CP102262_1_1305 or CP102262_1_558 or CP102262_1_865.
- H+ + NADH + (2E)-Hexenoyl-[acp] => NAD + Hexanoyl-ACP in the cytosol. Hexanoyl-[acyl-carrier protein]:malonyl-CoA C-acyltransferase(decarboxylating, oxoacyl- and enoyl-reducing) (EC 2.3.1.85, 2.3.1.86), encoded by CP102262_1_558 or CP102262_1_865.
- H+ + Hexanoyl-ACP + Malonyl-acyl-carrierprotein- => CO2 + 3-oxooctanoyl-acp + ACP in the cytosol. hexanoyl-[acyl-carrier protein]:malonyl-[acyl-carrier-protein] C-acyltransferase (decarboxylating) (EC 2.3.1.85, 2.3.1.86), encoded by CP102262_1_1100 or CP102262_1_558 or CP102262_1_775 or CP102262_1_865.
- NADP + (R)-3-Hydroxyoctanoyl-[acyl-carrier protein] <=> H+ + NADPH + 3-oxooctanoyl-acp in the cytosol. (3R)-3-Hydroxyoctanoyl-[acyl-carrier-protein]:NADP+ oxidoreductase (EC 2.3.1.85, 2.3.1.86), encoded by CP102262_1_289 or CP102262_1_558 or CP102262_1_865.
- R-3-hydroxypalmitoyl-acyl-carrierprotein- <=> H2O + (2E)-Hexadecenoyl-[acp] in the cytosol. (3R)-3-Hydroxypalmitoyl-[acyl-carrier-protein] hydro-lyase (EC 2.3.1.85, 2.3.1.86), encoded by CP102262_1_1305 or CP102262_1_558 or CP102262_1_865.
- H+ + NADH + (2E)-Hexadecenoyl-[acp] => NAD + hexadecanoyl-acp in the cytosol. Hexadecanoyl-[acyl-carrier protein]:malonyl-CoA C-acyltransferase(decarboxylating, oxoacyl- and enoyl-reducing) (EC 2.3.1.85, 2.3.1.86), encoded by CP102262_1_558 or CP102262_1_865.
- H+ + NADH + (2E)-Hexadecenoyl-[acp] => NAD + Palmitoyl-ACP in the cytosol. trans hexadecenoyl-[acp] reductase (EC 1.3.1.9), no gene assigned.
- H+ + Malonyl-acyl-carrierprotein- + Palmitoyl-ACP => CO2 + ACP + 3-Oxooctadecanoyl-[acyl-carrier protein] in the cytosol. 3-oxoacyl-[acyl-carrier-protein] synthase (n-C18:0) (EC 2.3.1.179, 2.3.1.41), encoded by CP102262_1_775.
- H+ + NADPH + 3-Oxooctadecanoyl-[acyl-carrier protein] <=> NADP + R-3-Hydroxyoctadecanoyl-acyl-carrierprotein- in the cytosol. 3-oxoacyl-[acyl-carrier-protein] reductase (n-C18:0) (EC 1.1.1.100), encoded by CP102262_1_289.
- R-3-Hydroxyoctadecanoyl-acyl-carrierprotein- => H2O + trans-octadec-2-enoyl-[acyl-carrier protein] in the cytosol. 3-hydroxyacyl-[acyl-carrier-protein] dehydratase (n-C18:0) (EC 4.2.1.59), encoded by CP102262_1_1305.
- (R)-3-Hydroxyoctanoyl-[acyl-carrier protein] => H2O + (2E)-Octenoyl-[acp] in the cytosol. (3R)-3-Hydroxybutanoyl-[acyl-carrier-protein] hydro-lyase (EC 2.3.1.85, 2.3.1.86), encoded by CP102262_1_1305 or CP102262_1_558 or CP102262_1_865.
- H+ + NADH + (2E)-Octenoyl-[acp] => NAD + Octanoyl-ACP in the cytosol. Octanoyl-[acyl-carrier protein]:malonyl-CoA C-acyltransferase(decarboxylating, oxoacyl- and enoyl-reducing) (EC 2.3.1.85, 2.3.1.86), encoded by CP102262_1_558 or CP102262_1_865.
- H+ + Octanoyl-ACP + Malonyl-acyl-carrierprotein- => CO2 + 3-oxodecanoyl-acp + ACP in the cytosol. Octanoyl-[acyl-carrier protein]:malonyl-[acyl-carrier-protein] C-acyltransferase (decarboxylating) (EC 2.3.1.85, 2.3.1.86), encoded by CP102262_1_1100 or CP102262_1_558 or CP102262_1_775 or CP102262_1_865.
- H+ + NADPH + 3-oxodecanoyl-acp => NADP + (R)-3-Hydroxydecanoyl-[acyl-carrier protein] in the cytosol. (3R)-3-Hydroxydecanoyl-[acyl-carrier-protein]:NADP+ oxidoreductase (EC 2.3.1.85, 2.3.1.86), encoded by CP102262_1_289 or CP102262_1_558 or CP102262_1_865.
- (R)-3-Hydroxydecanoyl-[acyl-carrier protein] <=> H2O + (2E)-Decenoyl-[acp] in the cytosol. (3R)-3-Hydroxybutanoyl-[acyl-carrier-protein] hydro-lyase (EC 2.3.1.85, 2.3.1.86), encoded by CP102262_1_1305 or CP102262_1_558 or CP102262_1_865.
- H+ + NADH + (2E)-Decenoyl-[acp] => NAD + Decanoyl-ACP in the cytosol. Decanoyl-[acyl-carrier protein]:malonyl-CoA C-acyltransferase(decarboxylating, oxoacyl- and enoyl-reducing) (EC 2.3.1.85, 2.3.1.86), encoded by CP102262_1_558 or CP102262_1_865.
- H+ + Decanoyl-ACP + Malonyl-acyl-carrierprotein- => CO2 + 3-oxododecanoyl-acp + ACP in the cytosol. Decanoyl-[acyl-carrier protein]:malonyl-[acyl-carrier-protein] C-acyltransferase (decarboxylating) (EC 2.3.1.85, 2.3.1.86), encoded by CP102262_1_1100 or CP102262_1_558 or CP102262_1_775 or CP102262_1_865.
- NADP + D-3-Hydroxydodecanoyl-[acp] <=> H+ + NADPH + 3-oxododecanoyl-acp in the cytosol. (3R)-3-Hydroxydodecanoyl-[acyl-carrier-protein]:NADP+ oxidoreductase (EC 2.3.1.85, 2.3.1.86), encoded by CP102262_1_289 or CP102262_1_558 or CP102262_1_865.
- H2O + Decanoyl-ACP => H+ + ACP + Decanoate in the cytosol. fatty-acyl-ACP hydrolase (EC 3.1.2.14), no gene assigned.
- H2O + Octanoyl-ACP => H+ + ACP + octanoate in the cytosol. fatty-acyl-ACP hydrolase (EC 3.1.2.14), no gene assigned.
- HMA <=> H2O + (2E)-Tetradecenoyl-[acp] in the cytosol. (3R)-3-Hydroxypalmitoyl-[acyl-carrier-protein] hydro-lyase (EC 2.3.1.85, 2.3.1.86), encoded by CP102262_1_1305 or CP102262_1_558 or CP102262_1_865.
- H+ + NADH + (2E)-Tetradecenoyl-[acp] => NAD + Myristoyl-ACP in the cytosol. Tetradecanoyl-[acyl-carrier protein]:malonyl-CoA C-acyltransferase(decarboxylating, oxoacyl- and enoyl-reducing) (EC 2.3.1.85, 2.3.1.86), encoded by CP102262_1_558 or CP102262_1_865.
- H+ + Myristoyl-ACP + Malonyl-acyl-carrierprotein- => CO2 + 3-oxohexadecanoyl-acp + ACP in the cytosol. Tetradecanoyl-[acyl-carrier protein]:malonyl-[acyl-carrier-protein] C-acyltransferase (decarboxylating) (EC 2.3.1.85, 2.3.1.86), encoded by CP102262_1_1100 or CP102262_1_558 or CP102262_1_775 or CP102262_1_865.
- NADP + R-3-hydroxypalmitoyl-acyl-carrierprotein- <=> H+ + NADPH + 3-oxohexadecanoyl-acp in the cytosol. (3R)-3-Hydroxypalmitoyl-[acyl-carrier-protein]:NADP+ oxidoreductase (EC 2.3.1.85, 2.3.1.86), encoded by CP102262_1_289 or CP102262_1_558 or CP102262_1_865.
- H2O + Myristoyl-ACP => H+ + ACP + Myristic acid in the cytosol. fatty-acyl-ACP hydrolase (EC 3.1.2.14), no gene assigned.
- NADP + (R)-3-Hydroxybutanoyl-[acyl-carrier protein] <=> H+ + NADPH + Acetoacetyl-ACP in the cytosol. (3R)-3-Hydroxybutanoyl-[acyl-carrier protein]:NADP+ oxidoreductase (EC 2.3.1.85, 2.3.1.86), encoded by CP102262_1_289 or CP102262_1_558 or CP102262_1_865.
- H+ + Malonyl-acyl-carrierprotein- + Acetyl-ACP => CO2 + Acetoacetyl-ACP + ACP in the cytosol. Acyl-[acyl-carrier-protein]:malonyl-[acyl-carrier-protein] C-acyltransferase (decarboxylating) (EC 2.3.1.85, 2.3.1.86), encoded by CP102262_1_1100 or CP102262_1_558 or CP102262_1_775 or CP102262_1_865.
- H+ + NADPH + 4-methyl-3-oxo-hexanoyl-ACP <=> NADP + 4-methyl-3-hydroxy-hexanoyl-ACP in the cytosol. 4-methyl-3-oxo-hexanoyl-ACP:NADP+ oxidoreductase (EC 1.1.1.100), encoded by CP102262_1_289.
- H+ + NADPH + 6-methyl-3-oxo-octanoyl-ACP <=> NADP + 6-methyl-3-hydroxy-octanoyl-ACP in the cytosol. 6-methyl-3-oxo-octanoyl-ACP:NADP+ oxidoreductase (EC 1.1.1.100), encoded by CP102262_1_289.
- H+ + NADPH + 8-methyl-3-oxo-decanoyl-ACP <=> NADP + 8-methyl-3-hydroxy-decanoyl-ACP in the cytosol. 8-methyl-3-oxo-decanoyl-ACP:NADP+ oxidoreductase (EC 1.1.1.100), encoded by CP102262_1_289.
- H+ + NADPH + 10-methyl-3-oxo-dodecanoyl-ACP <=> NADP + 10-methyl-3-hydroxy-dodecanoyl-ACP in the cytosol. 10-methyl-3-oxo-dodecanoyl-ACP:NADP+ oxidoreductase (EC 1.1.1.100), encoded by CP102262_1_289.
- H+ + NADPH + 12-methyl-3-oxo-tetra-decanoyl-ACP <=> NADP + 12-methyl-3-hydroxy-tetra-decanoyl-ACP in the cytosol. 12-methyl-3-oxo-tetra-decanoyl-ACP:NADP+ oxidoreductase (EC 1.1.1.100), encoded by CP102262_1_289.
- H+ + NADPH + 14-methyl-3-oxo-hexa-decanoyl-ACP <=> NADP + 14-methyl-3-hydroxy-hexa-decanoyl-ACP in the cytosol. 14-methyl-3-oxo-hexa-decanoyl-ACP:NADP+ oxidoreductase (EC 1.1.1.100), encoded by CP102262_1_289.
- H+ + NADPH + 5-methyl-3-oxo-hexanoyl-ACP <=> NADP + 5-methyl-3-hydroxy-hexanoyl-ACP in the cytosol. 5-methyl-3-oxo-hexanoyl-ACP:NADP+ oxidoreductase (EC 1.1.1.100), encoded by CP102262_1_289.
- H+ + NADPH + 7-methyl-3-oxo-octanoyl-ACP <=> NADP + 7-methyl-3-hydroxy-octanoyl-ACP in the cytosol. 7-methyl-3-oxo-octanoyl-ACP:NADP+ oxidoreductase (EC 1.1.1.100), encoded by CP102262_1_289.
- H+ + NADPH + 9-methyl-3-oxo-decanoyl-ACP <=> NADP + 9-methyl-3-hydroxy-decanoyl-ACP in the cytosol. 9-methyl-3-oxo-decanoyl-ACP:NADP+ oxidoreductase (EC 1.1.1.100), encoded by CP102262_1_289.
- H+ + NADPH + 11-methyl-3-oxo-dodecanoyl-ACP <=> NADP + 11-methyl-3-hydroxy-dodecanoyl-ACP in the cytosol. 11-methyl-3-oxo-dodecanoyl-ACP:NADP+ oxidoreductase (EC 1.1.1.100), encoded by CP102262_1_289.
- H+ + NADPH + 13-methyl-3-oxo-tetra-decanoyl-ACP <=> NADP + 13-methyl-3-hydroxy-tetra-decanoyl-ACP in the cytosol. 13-methyl-3-oxo-tetra-decanoyl-ACP:NADP+ oxidoreductase (EC 1.1.1.100), encoded by CP102262_1_289.
- H+ + NADPH + 15-methyl-3-oxo-hexa-decanoyl-ACP <=> NADP + 15-methyl-3-hydroxy-hexa-decanoyl-ACP in the cytosol. 15-methyl-3-oxo-hexa-decanoyl-ACP:NADP+ oxidoreductase (EC 1.1.1.100), encoded by CP102262_1_289.
- H+ + NADPH + 4-methyl-3-oxo-pentanoyl-ACP <=> NADP + 4-methyl-3-hydroxy-pentanoyl-ACP in the cytosol. 4-methyl-3-oxo-pentanoyl-ACP:NADP+ oxidoreductase (EC 1.1.1.100), encoded by CP102262_1_289.
- H+ + NADPH + 6-methyl-3-oxo-heptanoyl-ACP <=> NADP + 6-methyl-3-hydroxy-heptanoyl-ACP in the cytosol. 6-methyl-3-oxo-heptanoyl-ACP:NADP+ oxidoreductase (EC 1.1.1.100), encoded by CP102262_1_289.
- H+ + NADPH + 8-methyl-3-oxo-nonanoyl-ACP <=> NADP + 8-methyl-3-hydroxy-nonanoyl-ACP in the cytosol. 8-methyl-3-oxo-nonanoyl-ACP:NADP+ oxidoreductase (EC 1.1.1.100), encoded by CP102262_1_289.
- H+ + NADPH + 10-methyl-3-oxo-undecanoyl-ACP <=> NADP + 10-methyl-3-hydroxy-undecanoyl-ACP in the cytosol. 10-methyl-3-oxo-undecanoyl-ACP:NADP+ oxidoreductase (EC 1.1.1.100), encoded by CP102262_1_289.
- H+ + NADPH + 12-methyl-3-oxo-tridecanoyl-ACP <=> NADP + 12-methyl-3-hydroxy-tridecanoyl-ACP in the cytosol. 12-methyl-3-oxo-tridecanoyl-ACP:NADP+ oxidoreductase (EC 1.1.1.100), encoded by CP102262_1_289.
- H+ + NADPH + 14-methyl-3-oxo-pentadecanoyl-ACP <=> NADP + 14-methyl-3-hydroxy-pentadecanoyl-ACP in the cytosol. 14-methyl-3-oxo-pentadecanoyl-ACP:NADP+ oxidoreductase (EC 1.1.1.100), encoded by CP102262_1_289.
- H+ + NADPH + 3-Oxooctodecanoyl-ACP <=> NADP + 3-Hydroxyoctodecanoyl-ACP in the cytosol. 3-Hydroxyoctodecanoyl-ACP:NADP+ oxidoreductase (EC 1.1.1.100), encoded by CP102262_1_289.
- H+ + NADH + trans-2,3-Dehydroacyl-[acyl-carrier protein] => NAD + Acyl-[acyl-carrier protein] in the cytosol. acyl-[acyl-carrier-protein]:NAD+ oxidoreductase (EC 1.3.1.9), no gene assigned.
- R-3-hydroxypalmitoyl-acyl-carrierprotein- <=> H2O + 2-Hexadecenoyl-[acyl-carrier protein] in the cytosol. (3R)-3-Hydroxypalmitoyl-[acyl-carrier protein] hydro-lyase (EC 4.2.1.59), encoded by CP102262_1_1305.
- H+ + NADH + (2E)-Octadecenoyl-[acp] => NAD + Stearoyl-[acyl-carrier protein] in the cytosol. rxn07579 (EC 1.3.1.9), no gene assigned.
- H2O + Stearoyl-[acyl-carrier protein] => H+ + ACP + ocdca in the cytosol. RXN-9548 (EC 3.1.2.14), no gene assigned.
- H+ + Malonyl-acyl-carrierprotein- + cis-dec-3-enoyl-[acyl-carrier protein] => CO2 + ACP + 3-oxo-cis-dodec-5-enoyl-[acyl-carrier protein] in the cytosol. 3-oxoacyl-[acyl-carrier-protein] synthase (n-C12:1) (EC 2.3.1.179, 2.3.1.41), encoded by CP102262_1_775.
- H+ + NADPH + 3-oxo-cis-dodec-5-enoyl-[acyl-carrier protein] <=> NADP + (R)-3-hydroxy-cis-dodec-5-enoyl-[acyl-carrier protein] in the cytosol. 3-oxoacyl-[acyl-carrier-protein] reductase (n-C12:1) (EC 1.1.1.100), encoded by CP102262_1_289.
- (R)-3-hydroxy-cis-dodec-5-enoyl-[acyl-carrier protein] => H2O + trans-3-cis-5-dodecenoyl-[acyl-carrier protein] in the cytosol. 3-hydroxyacyl-[acyl-carrier-protein] dehydratase (n-C12:1) (EC 4.2.1.59), encoded by CP102262_1_1305.
- H+ + NADH + trans-3-cis-5-dodecenoyl-[acyl-carrier protein] <=> NAD + cis-dodec-5-enoyl-[acyl-carrier protein] in the cytosol. enoyl-[acyl-carrier-protein] reductase (NADH) (n-C12:1) (EC 1.3.1.9), no gene assigned.
- H+ + Malonyl-acyl-carrierprotein- + cis-dodec-5-enoyl-[acyl-carrier protein] => CO2 + ACP + 3-oxo-cis-myristol-7-eoyl-[acyl-carrier protein] in the cytosol. 3-oxoacyl-[acyl-carrier-protein] synthase (n-C14:1) (EC 2.3.1.179, 2.3.1.41), encoded by CP102262_1_775.
- H+ + NADPH + 3-oxo-cis-myristol-7-eoyl-[acyl-carrier protein] <=> NADP + (R)-3-hydroxy-cis-myristol-7-eoyl-[acyl-carrier protein] in the cytosol. 3-oxoacyl-[acyl-carrier-protein] reductase (n-C14:1) (EC 1.1.1.100), encoded by CP102262_1_289.
- (R)-3-hydroxy-cis-myristol-7-eoyl-[acyl-carrier protein] => H2O + trans-3-cis-7-myristoleoyl-[acyl-carrier protein] in the cytosol. 3-hydroxyacyl-[acyl-carrier-protein] dehydratase (n-C14:1) (EC 4.2.1.59), encoded by CP102262_1_1305.
- H+ + NADH + trans-3-cis-7-myristoleoyl-[acyl-carrier protein] <=> NAD + Tetradecenoyl-ACP in the cytosol. enoyl-[acyl-carrier-protein] reductase (NADH) (n-C14:1) (EC 1.3.1.9), no gene assigned.
- H+ + Malonyl-acyl-carrierprotein- + Tetradecenoyl-ACP => CO2 + ACP + 3-oxo-cis-palm-9-eoyl-[acyl-carrier protein] in the cytosol. 3-oxoacyl-[acyl-carrier-protein] synthase (n-C16:1) (EC 2.3.1.179, 2.3.1.41), encoded by CP102262_1_775.
- H+ + NADPH + 3-oxo-cis-palm-9-eoyl-[acyl-carrier protein] <=> NADP + (R)-3-hydroxy-cis-palm-9-eoyl-[acyl-carrier protein] in the cytosol. 3-oxoacyl-[acyl-carrier-protein] reductase (n-C16:1) (EC 1.1.1.100), encoded by CP102262_1_289.
- (R)-3-hydroxy-cis-palm-9-eoyl-[acyl-carrier protein] => H2O + trans-3-cis-9-palmitoleoyl-[acyl-carrier protein] in the cytosol. 3-hydroxyacyl-[acyl-carrier-protein] dehydratase (n-C16:1) (EC 4.2.1.59), encoded by CP102262_1_1305.
- H+ + NADH + trans-3-cis-9-palmitoleoyl-[acyl-carrier protein] <=> NAD + Hexadecenoyl-ACP in the cytosol. enoyl-[acyl-carrier-protein] reductase (NADH) (n-C16:1) (EC 1.3.1.9), no gene assigned.
- H+ + Malonyl-acyl-carrierprotein- + Hexadecenoyl-ACP => CO2 + ACP + 3-oxo-cis-vacc-11-enoyl-[acyl-carrier protein] in the cytosol. 3-oxoacyl-[acyl-carrier-protein] synthase (n-C18:1) (EC 2.3.1.179, 2.3.1.41), encoded by CP102262_1_775.
- H+ + NADPH + 3-oxo-cis-vacc-11-enoyl-[acyl-carrier protein] <=> NADP + (R)-3-hydroxy-cis-vacc-11-enoyl-[acyl-carrier protein] in the cytosol. 3-oxoacyl-[acyl-carrier-protein] reductase (n-C18:1) (EC 1.1.1.100), encoded by CP102262_1_289.
- (R)-3-hydroxy-cis-vacc-11-enoyl-[acyl-carrier protein] => H2O + trans-3-cis-11-vacceoyl-[acyl-carrier protein] in the cytosol. 3-hydroxyacyl-[acyl-carrier-protein] dehydratase (n-C18:1) (EC 4.2.1.59), encoded by CP102262_1_1305.
- H+ + NADH + trans-3-cis-11-vacceoyl-[acyl-carrier protein] <=> NAD + Octadecenoyl-ACP in the cytosol. enoyl-[acyl-carrier-protein] reductase (NADH) (n-C18:1) (EC 1.3.1.9), no gene assigned.
- H2O + Octadecanoyl-ACP => H+ + ACP + ocdca in the cytosol. fatty-acyl-ACP hydrolase (EC 3.1.2.14), no gene assigned.
- 12 H+ + 8 NADPH + 4 Malonyl-acyl-carrierprotein- + Iso-C6:0 ACP => 4 CO2 + 4 H2O + 8 NADP + 4 ACP + Iso-C14:0 ACP in the cytosol. b-ketoacyl synthetase (Iso-C14:0) (EC 2.3.1.179, 2.3.1.41), encoded by CP102262_1_775.
- 12 H+ + 8 NADPH + 4 Malonyl-acyl-carrierprotein- + Iso-C7:0 ACP => 4 CO2 + 4 H2O + 8 NADP + 4 ACP + iso-C15:0 ACP in the cytosol. b-ketoacyl synthetase (Iso-C15:0) (EC 2.3.1.179, 2.3.1.41), encoded by CP102262_1_775.
- 15 H+ + 10 NADPH + 5 Malonyl-acyl-carrierprotein- + Fatty Acid (n-C5:0 ACP) => 5 CO2 + 5 H2O + 10 NADP + 5 ACP + pentadecanoyl-ACP (n-C15:0ACP) in the cytosol. b-ketoacyl synthetase (C15:0) (EC 2.3.1.179, 2.3.1.41), encoded by CP102262_1_775.
- 15 H+ + 10 NADPH + 5 Malonyl-acyl-carrierprotein- + Iso-C6:0 ACP => 5 CO2 + 5 H2O + 10 NADP + 5 ACP + Iso-C16:0 ACP in the cytosol. b-ketoacyl synthetase (Iso-C16:0) (EC 2.3.1.179, 2.3.1.41), encoded by CP102262_1_775.
- 18 H+ + 12 NADPH + 6 Malonyl-acyl-carrierprotein- + Fatty Acid (n-C5:0 ACP) => 6 CO2 + 6 H2O + 12 NADP + 6 ACP + heptadecanoyl-ACP (n-C17:0ACP) in the cytosol. b-ketoacyl synthetase (C17:0) (EC 2.3.1.179, 2.3.1.41), encoded by CP102262_1_775.

Genes: CP102262_1_558, CP102262_1_865, CP102262_1_1305, CP102262_1_289, CP102262_1_1100, CP102262_1_775, CP102262_1_164, CP102262_1_3021

Subsystem: palmitoleate biosynthesis I (from (5Z)-dodec-5-enoate)